Path2Models BMID000000142509: Glycine, serine and threonine metabolism
Organism: Naumovozyma castellii (strain ATCC 76901 / CBS 4309 / NBRC 1992 / NRRL Y-12630)
30 reactions and 28 genes.
The model assigns no subsystems; reactions are grouped by the KEGG pathway of their KEGG reaction, so a group may be only a fragment of its pathway. Arrows are two-way because the pipeline did not curate directions.

1. L-serine hydro-lyase (adding homocysteine; L-cystathionine-forming), EC 4.2.1.22
   H2O + L-cystathionine dizwitterion <=> homocysteine zwitterion + L-serine  (intracellular)
   Genes: NCAS_0C05620

2. Trimethylaminoacetate:L-homosysteine S-methyltransferase, EC 2.1.1.5
   homocysteine zwitterion + betaine <=> N,N-dimethylglycine zwitterion + L-methionine zwitterion  (intracellular)
   Genes: NCAS_0A14310 or NCAS_0D04940

3. L-Serine:glyoxylate aminotransferase, EC 2.6.1.45
   L-serine + glyoxylate <=> glycine + 3-hydroxypyruvate  (intracellular)
   Genes: NCAS_0C03790 or NCAS_0B07350 or NCAS_0C03800

4. L-Allothreonine acetaldehyde-lyase, EC 4.1.2.48, 4.1.2.49, 4.1.2.5
   glycine + acetaldehyde <=> L-allothreonine zwitterion  (intracellular)
   Genes: NCAS_0A13030

5. 5,10-Methylenetetrahydrofolate:glycine hydroxymethyltransferase, EC 2.1.2.1
   (6R)-5,10-methylenetetrahydrofolate + H2O + glycine <=> L-serine + (6S)-5,6,7,8-tetrahydrofolate  (intracellular)
   Genes: NCAS_0B07350 or NCAS_0C03800 or NCAS_0A10410

6. L-Serine:pyruvate aminotransferase, EC 2.6.1.51
   pyruvate + L-serine <=> L-alanine zwitterion + 3-hydroxypyruvate  (intracellular)
   Genes: NCAS_0C03790

7. O-phospho-L-serine phosphohydrolase, EC 3.1.3.2, 3.1.3.26, 3.1.3.3, 3.1.3.8
   H2O + O-phospho-L-serine <=> L-serine + phosphate  (intracellular)
   Genes: NCAS_0A07340

8. L-serine ammonia-lyase, EC 4.2.1.13, 4.3.1.15, 4.3.1.17, 4.3.1.19
   NH4(+) + pyruvate <=> L-serine  (intracellular)
   Genes: NCAS_0A14230

9. CDP-diacylglycerol:L-serine 3-phosphatidyltransferase, EC 2.7.8.8
   H(+) + CMP + 3-sn-phosphatidyl-L-serine <=> a CDP-diacylglycerol + L-serine  (intracellular)
   Genes: NCAS_0E00640 or NCAS_0F03670

10. L-serine hydro-lyase [adding 1-C-(indol-3-yl)glycerol 3-phosphate; L-tryptophan and glyceraldehyde-3-phosphate-forming], EC 4.2.1.20
   H2O + D-glyceraldehyde 3-phosphate + L-tryptophan zwitterion <=> L-serine + (1S,2R)-1-C-(indol-3-yl)glycerol 3-phosphate(2-)  (intracellular)
   Genes: NCAS_0C05520

11. L-serine hydro-lyase (adding hydrogen sulfide, L-cysteine-forming), EC 4.2.1.22, 4.4.1.1
   H2O + L-cysteine zwitterion <=> H(+) + L-serine + hydrogen sulfide  (intracellular)
   Genes: NCAS_0C05620

12. S-aminomethyldihydrolipoylprotein:(6S)-tetrahydrofolate aminomethyltransferase (ammonia-forming), EC 2.1.2.10
   NH4(+) + dihydrolipoylprotein + (6R)-5,10-methylenetetrahydrofolate <=> (6S)-5,6,7,8-tetrahydrofolate + S(8)-aminomethyldihydrolipoylprotein  (intracellular)
   Genes: NCAS_0A10410 or NCAS_0B07350 or NCAS_0C03800

13. glycine:lipoylprotein oxidoreductase (decarboxylating and acceptor-aminomethylating), EC 1.4.4.2
   CO(2) + S(8)-aminomethyldihydrolipoylprotein <=> glycine + lipoylprotein  (intracellular)
   Genes: NCAS_0D03830

14. L-threonine acetaldehyde-lyase (glycine-forming), EC 4.1.2.48, 4.1.2.5
   glycine + acetaldehyde <=> L-threonine zwitterion  (intracellular)
   Genes: NCAS_0A13030

15. L-threonine ammonia-lyase (2-oxobutanoate-forming), EC 4.3.1.19
   NH4(+) + 2-oxobutanoate <=> L-threonine zwitterion  (intracellular)
   Genes: NCAS_0A14230

16. O-phospho-L-homoserine phosphate-lyase (adding water;L-threonine-forming), EC 4.2.3.1, 4.2.99.2
   O-phosphonato-L-homoserine(2-) + H2O <=> L-threonine zwitterion + phosphate  (intracellular)
   Genes: NCAS_0D04460

17. succinyl-CoA:glycine C-succinyltransferase (decarboxylating), EC 2.3.1.37
   H(+) + glycine + succinyl-CoA(5-) <=> CoA + CO(2) + 5-aminolevulinate  (intracellular)
   Genes: NCAS_0B02680

18. Glycine:2-oxoglutarate aminotransferase, EC 2.6.1.4, 2.6.1.44
   2-oxoglutarate + glycine <=> glyoxylate + L-glutamate  (intracellular)
   Genes: NCAS_0C03790

19. 3-Phosphoserine:2-oxoglutarate aminotransferase, EC 2.6.1.52
   2-oxoglutarate + O-phospho-L-serine <=> 3-phospho-hydroxypyruvate + L-glutamate  (intracellular)
   Genes: NCAS_0F00420

20. 3-Phospho-D-glycerate:NAD+ 2-oxidoreductase, EC 1.1.1.95
   H(+) + NADH(2-) + 3-phospho-hydroxypyruvate <=> 3-phospho-D-glycerate + NAD(+)  (intracellular)
   Genes: NCAS_0E03480

21. 2-Phospho-D-glycerate 2,3-phosphomutase, EC 5.4.2.1, 5.4.2.4
   3-phospho-D-glycerate <=> 2-phospho-D-glycerate  (intracellular)
   Genes: NCAS_0B00600 or NCAS_0B07920 or NCAS_0C03650 or NCAS_0F02370

22. ATP:(R)-glycerate 3-phosphotransferase, EC 2.7.1.31
   H(+) + 3-phospho-D-glycerate + ADP <=> D-glycerate + ATP  (intracellular)
   Genes: NCAS_0A07300

23. L-Homoserine:NAD+ oxidoreductase, EC 1.1.1.3
   H(+) + NADH(2-) + L-aspartate 4-semialdehyde <=> L-homoserine zwitterion + NAD(+)  (intracellular)
   Genes: NCAS_0A06370

24. ATP:L-homoserine O-phosphotransferase, EC 2.7.1.39
   H(+) + O-phosphonato-L-homoserine(2-) + ADP <=> ATP + L-homoserine zwitterion  (intracellular)
   Genes: NCAS_0A06740

25. L-homoserine:NADP+ oxidoreductase, EC 1.1.1.3
   H(+) + L-aspartate 4-semialdehyde + NADPH <=> L-homoserine zwitterion + NADP(+)  (intracellular)
   Genes: NCAS_0A06370

26. L-Aspartate-4-semialdehyde:NADP+ oxidoreductase (phosphorylating), EC 1.2.1.11
   H(+) + 4-phosphonato-L-aspartic acid(2-) + NADPH <=> L-aspartate 4-semialdehyde + NADP(+) + phosphate  (intracellular)
   Genes: NCAS_0B03400

27. dihydrolipoylprotein:NAD+ oxidoreductase, EC 1.8.1.4
   H(+) + NADH(2-) + lipoylprotein <=> dihydrolipoylprotein + NAD(+)  (intracellular)
   Genes: NCAS_0J00500

28. Glycine:ferricytochrome-c oxidoreductase (deaminating), EC 1.4.2.1
   H2O + 2 ferricytochrome c + glycine <=> 2 H(+) + NH4(+) + 2 ferrocytochrome c + glyoxylate  (intracellular)
   Genes: NCAS_0C03790

29. glycine:oxygen oxidoreductase (deaminating), EC 1.4.3.19, 1.4.3.3
   H2O + glycine + dioxygen <=> NH4(+) + hydrogen peroxide + glyoxylate  (intracellular)
   Genes: NCAS_0C03790

30. ATP:L-aspartate 4-phosphotransferase, EC 2.7.2.4
   ATP + L-aspartate(1-) <=> 4-phosphonato-L-aspartic acid(2-) + ADP  (intracellular)
   Genes: NCAS_0E03110

Genes: NCAS_0B00600, NCAS_0B07920, NCAS_0C03650, NCAS_0F02370, NCAS_0A07300, NCAS_0C03790, NCAS_0B07350, NCAS_0C03800, NCAS_0E03480, NCAS_0C05620, NCAS_0A13030, NCAS_0E03110, NCAS_0F00420, NCAS_0A07340, NCAS_0A10410, NCAS_0A14230, NCAS_0D04460, NCAS_0B03400, NCAS_0A06740, NCAS_0D03830, NCAS_0B02680, NCAS_0A06370, NCAS_0J00500, NCAS_0E00640, NCAS_0F03670, NCAS_0C05520, NCAS_0A14310, NCAS_0D04940